Organism: Bos taurus
Category: Metabolic
Propagated by homology from PW039419

Description
A triglyceride (TG, triacylglycerol, TAG, or triacylglyceride) is an ester derived from glycerol and three fatty acids. Triglycerides are the main constituents of body fat in humans and other animals, as well as vegetable fat. They are also present in the blood to enable the bidirectional transference of adipose fat and blood glucose from the liver, and are a major component of human skin oils. (Wikipedia) De novo biosynthesis of triglycerides is also known as the phosphatidic acid pathway, and it is mainly associated with the liver and adipose tissue. All membrane-localized enzymes are coloured dark green in the image. First, dihydroxyacetone phosphate (or glycerone phosphate) from glycolysis is used by the cytosolic enzyme glycerol-3-phosphate dehydrogenase [NAD(+)] to synthesize sn-glycerol 3-phosphate. Second, the mitochondrial outer membrane enzyme glycerol-3-phosphate acyltransferase esterifies an acyl-group to the sn-1 position of sn-glycerol 3-phosphate to form 1-acyl-sn-glycerol 3-phosphate (lysophosphatidic acid or LPA). The next three steps are localized to the endoplasmic reticulum membrane. The enzyme 1-acyl-sn-glycerol-3-phosphate acyltransferase converts LPA into phosphatidic acid (1,2-diacyl-sn-glycerol 3-phosphate) by esterifying an acyl-group to the sn-2 position of the glycerol backbone. Next, magnesium-dependent phosphatidate phosphatase catalyzes the conversion of phosphatidic acid into diacylglycerol. Last, the enzyme diacylglycerol O-acyltransferase synthesizes triacylglycerol from diacylglycerol and a fatty acyl-CoA.

Reactions among these elements
1. Dihydroxyacetone phosphate + NADH => Glycerol 3-phosphate + NAD; enzyme: Glycerol-3-phosphate dehydrogenase [NAD(+)], cytoplasmic (GPD1)
2. Anteisoheneicosanoyl-CoA + Glycerol 3-phosphate => Coenzyme A + LysoPA(a-21:0/0:0); enzyme: Glycerol-3-phosphate acyltransferase (GNPAT)
3. LysoPA(a-21:0/0:0) + Isohexadecanoyl-CoA => Coenzyme A + PA(a-21:0/i-16:0); enzyme: 1-Acyl-sn-glycerol-3-phosphate acyltransferase (AGPAT1)
4. PA(a-21:0/i-16:0) + Water => DG(a-21:0/i-16:0/0:0) + Phosphate; enzyme: Phosphatidate phosphatase
5. DG(a-21:0/i-16:0/0:0) + Octanoyl-CoA => TG(a-21:0/i-16:0/8:0) + Coenzyme A; enzyme: Diacylglycerol O-acyltransferase

Proteins
Glycerol-3-phosphate dehydrogenase [NAD(+)], cytoplasmic (GPD1, Q5EA88)

Metabolites
Anteisoheneicosanoyl-CoA; Coenzyme A; DG(a-21:0/i-16:0/0:0); Dihydroxyacetone phosphate; Glycerol 3-phosphate; Hydrogen Ion; Isohexadecanoyl-CoA; LysoPA(a-21:0/0:0); NAD; NADH; Octanoyl-CoA; PA(a-21:0/i-16:0); Phosphate; TG(a-21:0/i-16:0/8:0); Water

Pathway: De Novo Triacylglycerol Biosynthesis TG(a-21:0/i-16:0/8:0) (PW164501)